One subsystem of BO (cumbof/muODE), a genome-scale metabolic model of an organism or community that the file does not name: 15 reactions and 3 genes.

- Phosphate + Adenosine <-> Adenine + Ribose 1-phosphate in the cytosol. Adenosine:phosphate alpha-D-ribosyltransferase (EC 2.4.2.1), encoded by CP012938_1_2407 or CP012938_1_4565. KEGG R01561; MetaNetX MNXR103343.
- PRPP + Adenine -> H+ + AMP + PPi in the cytosol. AMP:diphosphate phospho-D-ribosyltransferase (EC 2.4.2.7), encoded by CP012938_1_3297. KEGG R00190; MetaNetX MNXR95482.
- Phosphate + Deoxyadenosine <-> Adenine + deoxyribose-1-phosphate in the cytosol. Deoxyadenosine:orthophosphate ribosyltransferase (EC 2.4.2.1), encoded by CP012938_1_2407 or CP012938_1_4565. KEGG R02557; MetaNetX MNXR103344.
- Phosphate + Deoxyguanosine <-> Guanine + deoxyribose-1-phosphate in the cytosol. Deoxyguanosine:orthophosphate ribosyltransferase (EC 2.4.2.1), encoded by CP012938_1_2407 or CP012938_1_4565. KEGG R01969; MetaNetX MNXR103346.
- PRPP + Guanine -> H+ + PPi + GMP in the cytosol. GMP:diphosphate 5-phospho-alpha-D-ribosyltransferase (EC 2.4.2.22), encoded by CP012938_1_3297. KEGG R01229; MetaNetX MNXR100409.
- Phosphate + Guanosine <-> Ribose 1-phosphate + Guanine in the cytosol. guanosine:phosphate alpha-D-ribosyltransferase (EC 2.4.2.1), encoded by CP012938_1_2407 or CP012938_1_4565. KEGG R02147; MetaNetX MNXR103345.
- Phosphate + Inosine <-> Ribose 1-phosphate + HYXN in the cytosol. inosine:phosphate alpha-D-ribosyltransferase (EC 2.4.2.1), encoded by CP012938_1_2407 or CP012938_1_4565. KEGG R01863; MetaNetX MNXR103347.
- Phosphate + Deoxyinosine <-> HYXN + deoxyribose-1-phosphate in the cytosol. Deoxyinosine:orthophosphate ribosyltransferase (EC 2.4.2.1), encoded by CP012938_1_2407 or CP012938_1_4565. KEGG R02748; MetaNetX MNXR103348.
- Phosphate + Deoxyuridine <-> Uracil + deoxyribose-1-phosphate in the cytosol. deoxyuridine:orthophosphate 2-deoxy-D-ribosyltransferase (EC 2.4.2.1), encoded by CP012938_1_2407 or CP012938_1_4565. KEGG R02484; MetaNetX MNXR97818.
- Phosphate + Nebularine <-> Ribose 1-phosphate + Purine in the cytosol. purine-nucleoside:phosphate ribosyltransferase (EC 2.4.2.1), encoded by CP012938_1_2407 or CP012938_1_4565. KEGG R08368; MetaNetX MNXR103350.
- Phosphate + N-Ribosylnicotinamide -> H+ + Ribose 1-phosphate + Nicotinamide in the cytosol. N-Ribosylnicotinamide:orthophosphate ribosyltransferase (EC 2.4.2.1), encoded by CP012938_1_2407 or CP012938_1_4565. KEGG R02294; MetaNetX MNXR103048.
- Phosphate + Nicotinate D-ribonucleoside -> H+ + Ribose 1-phosphate + Niacin in the cytosol. Nicotinate D-ribonucleoside:orthophosphate ribosyltransferase (EC 2.4.2.1), encoded by CP012938_1_2407 or CP012938_1_4565. KEGG R02295; MetaNetX MNXR102011.
- Phosphate + Xanthosine -> Ribose 1-phosphate + XAN in the cytosol. Xanthosine:orthophosphate ribosyltransferase (EC 2.4.2.1), encoded by CP012938_1_2407 or CP012938_1_4565. KEGG R02297; MetaNetX MNXR103349.
- PRPP + 5-Amino-4-imidazolecarboxyamide -> H+ + PPi + AICAR in the cytosol. 1-(5'-Phosphoribosyl)-5-amino-4-imidazolecarboxamide:pyrophosphate phosphoribosyltransferase (EC 2.4.2.7), encoded by CP012938_1_3297. KEGG R04378; MetaNetX MNXR95483.
- H+ + PPi + AICAR <-> PRPP + C04051 in the cytosol. adenine phosphoribosyltransferase (EC 2.4.2.7), encoded by CP012938_1_3297. KEGG R04378; MetaNetX MNXR95483.

Genes: CP012938_1_3297, CP012938_1_2407, CP012938_1_4565

Subsystem: adenine and adenosine salvage I